Glycerolipid metabolism in Ligilactobacillus ruminis ATCC 25644
Subsystem of Lactobacillus ruminis ATCC 25644 (Tjmoutinho/Lactobacillus), a genome-scale metabolic model of Ligilactobacillus ruminis ATCC 25644. It holds 3 reactions and 6 genes.
The model file names no subsystems; reactions are grouped by the subsystem or pathway that their identifiers have in BiGG, VMH, KEGG or MetaCyc, so a group may be only a fragment of its pathway.

- NAD + Glycerol <-> NADH + H+ + Glycerone in the cytosol. glycerol:NAD+ 2-oxidoreductase (EC 1.1.1.6), encoded by 525362_._12_._peg_._2259 or 525362_._12_._peg_._2259.
- ATP + Glycerone <-> ADP + H+ + Glycerone-phosphate in the cytosol. ATP:glycerone phosphotransferase (EC 2.7.1.29), encoded by 525362_._12_._peg_._1698.
- NAD + Glycerol <-> NADH + H+ + D-Glyceraldehyde in the cytosol. Glycerol:NAD+ oxidoreductase (EC 1.1.1.-, 1.1.1.1, 1.1.1.21), encoded by 525362_._12_._peg_._1264 or 525362_._12_._peg_._1522 or 525362_._12_._peg_._1641 or 525362_._12_._peg_._2035.